# Cardiolipin Biosynthesis CL(18:0/22:5(4Z,7Z,10Z,13Z,16Z)/20:3(11Z,14Z,17Z)/20:5(5Z,8Z,11Z,14Z,17Z)) (SMP0213419)

Organism: Homo sapiens
Category: Metabolite Pathway / Metabolic

## Description
Cardiolipin (CL) is an important component of the inner mitochondrial membrane where it constitutes about 20% of the total lipid composition. It is essential for the optimal function of numerous enzymes that are involved in mitochondrial energy metabolism (Wikipedia). Cardiolipin biosynthesis occurs mainly in the mitochondria, but there also exists an alternative synthesis route for CDP-diacylglycerol that takes place in the endoplasmic reticulum. This second route may supplement this pathway. All membrane-localized enzymes are coloured dark green in the image. First, dihydroxyacetone phosphate (or glycerone phosphate) from glycolysis is used by the cytosolic enzyme glycerol-3-phosphate dehydrogenase [NAD(+)] to synthesize sn-glycerol 3-phosphate. Second, the mitochondrial outer membrane enzyme glycerol-3-phosphate acyltransferase esterifies an acyl-group to the sn-1 position of sn-glycerol 3-phosphate to form 1-acyl-sn-glycerol 3-phosphate (lysophosphatidic acid or LPA). Third, the enzyme 1-acyl-sn-glycerol-3-phosphate acyltransferase converts LPA into phosphatidic acid (PA or 1,2-diacyl-sn-glycerol 3-phosphate) by esterifying an acyl-group to the sn-2 position of the glycerol backbone. PA is then transferred to the inner mitochondrial membrane to continue cardiolipin synthesis. Fourth, magnesium-dependent phosphatidate cytidylyltransferase catalyzes the conversion of PA into CDP-diacylglycerol. Fifth, CDP-diacylglycerol--glycerol-3-phosphate 3-phosphatidyltransferase synthesizes phosphatidylglycerophosphate (PGP). Sixth, phosphatidylglycerophosphatase and protein-tyrosine phosphatase dephosphorylates PGP to form phosphatidylglycerol (PG). Last, cardiolipin synthase catalyzes the synthesis of cardiolipin by transferring a phosphatidyl group from a second CDP-diacylglycerol to PG. It requires a divalent metal cation cofactor.

## Reactions among these elements
1. Dihydroxyacetone phosphate + NADH => Glycerol 3-phosphate + NAD; enzyme: Glycerol-3-phosphate dehydrogenase [NAD(+)], cytoplasmic (GPD1)
2. LysoPA(18:0/0:0) + Osbondoyl-CoA => PA(18:0/22:5(4Z,7Z,10Z,13Z,16Z)) + Coenzyme A; enzyme: 1-Acyl-sn-glycerol-3-phosphate acyltransferase epsilon (AGPAT5)
3. Cytidine triphosphate + PA(18:0/22:5(4Z,7Z,10Z,13Z,16Z)) => Pyrophosphate + CDP-DG(18:0/22:5(4Z,7Z,10Z,13Z,16Z)); enzyme: Phosphatidate cytidylyltransferase 2 (CDS2)
4. CDP-DG(18:0/22:5(4Z,7Z,10Z,13Z,16Z)) + Glycerol 3-phosphate => PGP(18:0/22:5(4Z,7Z,10Z,13Z,16Z)) + Cytidine monophosphate; enzyme: CDP-diacylglycerol--glycerol-3-phosphate 3-phosphatidyltransferase, mitochondrial (PGS1)

## Proteins
Glycerol-3-phosphate dehydrogenase [NAD(+)], cytoplasmic (GPD1, P21695); 1-Acyl-sn-glycerol-3-phosphate acyltransferase epsilon (AGPAT5, Q9NUQ2); Phosphatidate cytidylyltransferase 2 (CDS2, O95674); CDP-diacylglycerol--glycerol-3-phosphate 3-phosphatidyltransferase, mitochondrial (PGS1, Q32NB8); Phosphatidylglycerophosphatase and protein-tyrosine phosphatase 1 (PTPMT1, Q8WUK0); Cardiolipin synthase (CRLS1, Q9UJA2); Glycerol-3-phosphate acyltransferase

## Genes in the diagram
GPAM

## Metabolites
CDP-DG(18:0/22:5(4Z,7Z,10Z,13Z,16Z)); Coenzyme A; Cytidine monophosphate; Cytidine triphosphate; Dihydroxyacetone phosphate; Glycerol 3-phosphate; Heptadecanoyl-CoA; Hydrogen Ion; LysoPA(18:0/0:0); NAD; NADH; Osbondoyl-CoA; PA(18:0/22:5(4Z,7Z,10Z,13Z,16Z)); PG(16:0/16:0); PGP(18:0/22:5(4Z,7Z,10Z,13Z,16Z)); Phosphate; Pyrophosphate; Water

## References
PMID 16678169, PMID 21173190, PMID 22409430, PMID 16460752, PMID 24549054, PMID 7772607, PMID 14702039, PMID 17974005